AGORA2 Enterobacter aerogenes EA1509E: Sulfur metabolism
Organism: Enterobacter aerogenes EA1509E
11 reactions and 19 genes.

1. S-Alkyl-L-cysteine S-oxide alkyl-sulfenate-lyase (ACOASL)
   S-Alkyl-L-cysteine S-oxide <-> 2-aminoacrylic acid + Alkyl sulfenate  (cytosol)
   Genes: WP_015369668.1 or EAEROS_RS22780

2. thiol-containing-reductant:hydroperoxide oxidoreductase (H2O2OR)
   2 Aryl thiol + Hydroperoxide <-> Water + alcohol + Oxidized thiol-containing reductant (R-S-S-R)  (cytosol)
   Genes: bcp [WP_015365462.1]

3. 2-mercaptoethanesulfonate,acetoacetate:NADP+ oxidoreductase (MESAAOR)
   Acetoacetate + Coenzyme M + Nicotinamide adenine dinucleotide phosphate <-> Carbon dioxide + Nicotinamide adenine dinucleotide phosphate - reduced + 2-(2-Oxopropylthio)ethanesulfonate  (cytosol)
   Genes: WP_071596098.1

4. S-Methyl-3-phospho-1-thio-D-glycerate phosphohydrolase (MPTGPH)
   Water + S-Methyl-3-phospho-1-thio-D-glycerate <-> proton + S-Methyl-1-thio-D-glycerate + hydrogenphosphate  (cytosol)
   Genes: EAEROS_RS21195 or WP_015369390.1

5. Sulfate adenyltransferase (SADT2), EC 2.7.7.4
   ATP + GTP + Water + sulfate -> 5-adenylyl sulfate(2-) + GDP + hydrogenphosphate + Diphosphate  (cytosol)
   Genes: (EAEROS_RS24300 or cysD [WP_015369979.1]) and EAEROS_RS24305

6. Taurine dioxygenase (TAUDO), EC 1.14.11.17
   2-Oxoglutarate + O2 + Taurine -> Aminoacetaldehyde + Carbon dioxide + proton + Sulfite + Succinate  (cytosol)
   Genes: EAEROS_RS14440

7. sulfite reductase (NADPH2) (SULRi), EC 1.8.1.2
   5 proton + 3 Nicotinamide adenine dinucleotide phosphate - reduced + Sulfite -> 3 Water + Hydrogen sulfide + 3 Nicotinamide adenine dinucleotide phosphate  (cytosol)
   Genes: 935296.3.4869_15.peg or 935296.3.4870_14.peg

8. Thiosulfate Sulfurtransferase (THSFST), EC 2.8.1.1
   hydrogen cyanide + thiosulfate(2-) <-> proton + Sulfite + thiocyanate  (cytosol)
   Genes: EAEROS_RS20985

9. FMN-dependent monooxygenase taurine (TFMO2)
   Reduced FMN + O2 + Taurine -> Aminoacetaldehyde + FMN + Water + proton + Sulfite  (cytosol)
   Genes: WP_015366992.1 or EAEROS_RS11145 or ssuD [WP_015367446.1] or EAEROS_RS08875

10. AMP,sulfite:thioredoxin-disulfide oxidoreductase(adenosine-5-phosphosulfate-forming) (PAAMOR), EC 1.8.4.10
   Water + Phosphoadenosine phosphosulfate + Reduced thioredoxin -> AMP + 2 proton + hydrogenphosphate + Sulfite + Oxidized thioredoxin  (cytosol)
   Genes: unknown gene and EAEROS_RS24285

11. Thioredoxin reductase (EC 1.8.1.9) (TRDRr)
   proton + Nicotinamide adenine dinucleotide phosphate - reduced + Oxidized thioredoxin <-> Nicotinamide adenine dinucleotide phosphate + Reduced thioredoxin  (cytosol)
   Genes: EAEROS_RS11355